# Oxidative phosphorylation - Enterobacter sp. ODB01
KEGG pathway end00190
Organism: Enterobacter sp. ODB01 (Prokaryotes > Bacteria > Enterobacteria > Enterobacter)
The steps and any description are KEGG's general ones. This genome's genes are matched to them by orthology.
Class: Metabolism > Energy metabolism

[Reactions]
- Succinate + Quinone => Fumarate + Hydroquinone. Quinone + Succinate <=> Hydroquinone + Fumarate (R02164, EC 1.3.5.1). Catalysed by succinate dehydrogenase flavoprotein subunit: sdhA (A4308_10345); succinate dehydrogenase iron-sulfur subunit: sdhB (A4308_10350); succinate dehydrogenase cytochrome b subunit: sdhC (A4308_10335); succinate dehydrogenase membrane anchor subunit: sdhD (A4308_10340); succinate dehydrogenase flavoprotein subunit: A4308_00860; succinate dehydrogenase iron-sulfur subunit: A4308_00865; succinate dehydrogenase subunit C: A4308_00870; succinate dehydrogenase subunit D: A4308_00875.
- Ubiquinone + NADH + H+ => Ubiquinol + NAD+. Ubiquinone + NADH + H+ + 4 H+ <=> Ubiquinol + NAD+ + 4 H+ (R11945, EC 7.1.1.2). Catalysed by NADH-quinone oxidoreductase subunit A: A4308_20150; NADH-quinone oxidoreductase subunit B: A4308_20145; NADH-quinone oxidoreductase subunit E: A4308_20135; NADH-quinone oxidoreductase subunit F: A4308_20130; NADH-quinone oxidoreductase subunit G: A4308_20125; NADH-quinone oxidoreductase subunit H: A4308_20120; NADH-quinone oxidoreductase subunit I: A4308_20115; NADH-quinone oxidoreductase subunit J: A4308_20110; NADH-quinone oxidoreductase subunit K: A4308_20105; NADH-quinone oxidoreductase subunit L: A4308_20100; NADH-quinone oxidoreductase subunit M: A4308_20095; NADH-quinone oxidoreductase subunit N: A4308_20090; NADH-quinone oxidoreductase subunit C/D: A4308_20140.

[Other genes on the map]
- A4308_13360: NADH dehydrogenase [K03885; EC 1.6.5.9]
- A4308_08880: protoheme IX farnesyltransferase [K02257; EC 2.5.1.141]
- A4308_08885: cytochrome o ubiquinol oxidase subunit IV [K02300]
- A4308_08890: cytochrome o ubiquinol oxidase subunit III [K02299]
- A4308_08895: cytochrome o ubiquinol oxidase subunit I [K02298; EC 7.1.1.3]
- A4308_08900: cytochrome ubiquinol oxidase subunit II [K02297; EC 7.1.1.3]
- A4308_10390: cytochrome d terminal oxidase subunit 1 [K00425; EC 7.1.1.7]
- A4308_16380: cytochrome D ubiquinol oxidase subunit I [K00425; EC 7.1.1.7]
- A4308_10395: cytochrome d ubiquinol oxidase subunit 2 [K00426; EC 7.1.1.7]
- A4308_15435: ubiquinol oxidase subunit II [K00426; EC 7.1.1.7]
- A4308_16385: ubiquinol oxidase subunit II [K00426; EC 7.1.1.7]
- A4308_10400: cyd operon protein YbgT [K00424; EC 7.1.1.7]
- A4308_07125: F0F1 ATP synthase subunit alpha [K02111; EC 7.1.2.2, 7.2.2.1]
- A4308_07135: F0F1 ATP synthase subunit beta [K02112; EC 7.1.2.2, 7.2.2.1]
- A4308_07130: F0F1 ATP synthase subunit gamma [K02115]
- A4308_07120: ATP F0F1 synthase subunit delta [K02113]
- atpC (A4308_07140): F0F1 ATP synthase subunit epsilon [K02114]
- A4308_07105: F0F1 ATP synthase subunit A [K02108]
- A4308_07115: F0F1 ATP synthase subunit B [K02109]
- A4308_07110: ATP F0F1 synthase subunit C [K02110]
- A4308_00505: inorganic pyrophosphatase [K01507; EC 3.6.1.1]
- A4308_20960: RNA degradosome polyphosphate kinase [K00937; EC 2.7.4.1]
- A4308_16090: polyphosphate kinase 2 [K22468; EC 2.7.4.34]

[Modules complete in this genome]
- Fumarate reductase, prokaryotes (M00150)
- Cytochrome bd ubiquinol oxidase (M00153)
- NADH:quinone oxidoreductase, prokaryotes (M00144)
- Succinate dehydrogenase, prokaryotes (M00149)
- Cytochrome o ubiquinol oxidase (M00417)
- F-type ATPase, prokaryotes and chloroplasts (M00157)
